One subsystem of KBase model GCF_001308145.2, a genome-scale metabolic model of Weissella cibaria: 11 reactions and 13 genes.
The model file names no subsystems; reactions are grouped by the subsystem or pathway that their identifiers have in BiGG, VMH, KEGG or MetaCyc, so a group may be only a fragment of its pathway.

- H2O + N-Acetyl-D-glucosamine 6-phosphate <-> Acetate + D-Glucosamine phosphate in the cytosol. N-Acetyl-D-glucosamine-6-phosphate amidohydrolase (EC 3.5.1.25), encoded by AO080_RS00225. KEGG R02059.
- H2O + D-Glucosamine phosphate -> NH3 + D-fructose-6-phosphate in the cytosol. D-glucosamine-6-phosphate aminohydrolase (ketol isomerizing) (EC 3.5.99.6), encoded by AO080_RS05125 and AO080_RS08290. KEGG R00765.
- D-Glucosamine1-phosphate <-> D-Glucosamine phosphate in the cytosol. D-Glucosamine 1-phosphate 1,6-phosphomutase (EC 5.4.2.10), encoded by AO080_RS09220 and AO080_RS10430. KEGG R02060.
- NADP + UDP-MurNAc <-> NADPH + H+ + UDP-N-acetylglucosamine enolpyruvate in the cytosol. UDP-N-acetylmuramate:NADP+ oxidoreductase (EC 1.1.1.158, 1.3.1.98), encoded by AO080_RS10450. KEGG R03192.
- UDP-N-acetylglucosamine + Phosphoenolpyruvate <-> Phosphate + UDP-N-acetylglucosamine enolpyruvate in the cytosol. Phosphoenolpyruvate:UDP-N-acetyl-D-glucosamine 1-carboxyvinyl-transferase (EC 2.5.1.7), encoded by AO080_RS00635 and AO080_RS01445. KEGG R00660.
- Acetyl-CoA + D-Glucosamine1-phosphate -> CoA + H+ + N-Acetyl-D-glucosamine1-phosphate in the cytosol. Acetyl-CoA:D-glucosamine-1-phosphate N-acetyltransferase (EC 2.3.1.157), encoded by AO080_RS00755. KEGG R05332.
- UTP + N-Acetyl-D-glucosamine1-phosphate <-> PPi + UDP-N-acetylglucosamine in the cytosol. UTP:N-acetyl-alpha-D-glucosamine-1-phosphate uridylyltransferase (EC 2.7.7.23), encoded by AO080_RS00755. KEGG R00416.
- H2O + UDP-N-acetylglucosamine -> UDP + N-Acetyl-D-mannosamine in the cytosol. UDP-N-acetyl-D-glucosamine 2-epimerase (EC 3.2.1.183, 5.1.3.14), encoded by AO080_RS03075. KEGG R00414.
- ATP + N-Acetyl-D-mannosamine <-> ADP + H+ + N-Acetylmannosamine 6-phosphate in the cytosol. ATP:N-acyl-D-mannosamine 6-phosphotransferase (EC 2.7.1.60), encoded by AO080_RS02205. KEGG R02705.
- UDP-N-acetylglucosamine <-> UDP-N-acetyl-D-galactosamine in the cytosol. UDP-N-acetyl-D-glucosamine 4-epimerase (EC 5.1.3.2, 5.1.3.7), encoded by AO080_RS03655 and AO080_RS03100. KEGG R00418.
- UDP-N-acetylglucosamine <-> UDP-N-acetyl-D-mannosamine in the cytosol. UDP-N-acetyl-D-glucosamine 2-epimerase (EC 5.1.3.14), encoded by AO080_RS03075. KEGG R00420.

Genes: AO080_RS03075, AO080_RS03655, AO080_RS03100, AO080_RS00225, AO080_RS02205, AO080_RS05125, AO080_RS08290, AO080_RS10450, AO080_RS00635, AO080_RS01445, AO080_RS00755, AO080_RS09220, AO080_RS10430

Subsystem: Amino sugar and nucleotide sugar metabolism